bsubtilis (hollowjellyfish0405/GEM-Analysis-gapseq-AlphaGEM-Zebrafish), a genome-scale metabolic model of an organism or community that the file does not name: subsystems with one or two reactions (part 4 of 5)

capsiconiate biosynthesis
- NADP + Coniferol <-> H+ + NADPH + Ferulaldehyde in the cytosol. coniferyl alcohol:NADP+ oxidoreductase (EC 1.1.1.195), encoded by sp_C0SPA5_C0SPA5.

salicortin biosynthesis
- NAD + 2-phenylethanol <-> H+ + NADH + alpha-Tolualdehyde in the cytosol. Phenylethylalcohol:NAD+ oxidoreductase (EC 1.1.1.1), encoded by sp_C0SPA5_C0SPA5 or sp_P71017_P71017.
- NAD + Tyrosol <-> H+ + NADH + 4-Hydroxyphenylacetaldehyde in the cytosol. 4-Hydroxyphenylethanol:NAD+ oxidoreductase (EC 1.1.1.1), encoded by sp_C0SPA5_C0SPA5 or sp_P71017_P71017.

trehalose degradation III
- beta-D-Glucose 1-phosphate <-> beta-D-Glucose 6-phosphate in the cytosol. beta-D-Glucose 1-phosphate 1,6-phosphomutase (EC 5.4.2.6), encoded by sp_O06995_O06995.

protocatechuate degradation III (para-cleavage pathway)
- H2O + NAD + 2-Hydroxymuconic semialdehyde <-> 2 H+ + NADH + 2-Hydroxymuconate in the cytosol. 2-Hydroxymuconate semialdehyde:NAD+ 6-oxidoreductase (EC 1.2.1.85), encoded by sp_O06478_O06478 or sp_O34660_O34660 or sp_P42236_P42236 or sp_P42412_P42412 or sp_P71016_P71016 or sp_P94358_P94358 or sp_P94428_P94428.

4-amino-3-hydroxybenzoate degradation
- H2O + NAD + 2-Hydroxymuconic semialdehyde <-> 2 H+ + NADH + 2-Hydroxymuconate in the cytosol. 2-Hydroxymuconate semialdehyde:NAD+ 6-oxidoreductase (EC 1.2.1.85), encoded by sp_O06478_O06478 or sp_O34660_O34660 or sp_P42236_P42236 or sp_P42412_P42412 or sp_P71016_P71016 or sp_P94358_P94358 or sp_P94428_P94428.

2,3-dihydroxybenzoate degradation
- H2O + NAD + 2-Hydroxymuconic semialdehyde <-> 2 H+ + NADH + 2-Hydroxymuconate in the cytosol. 2-Hydroxymuconate semialdehyde:NAD+ 6-oxidoreductase (EC 1.2.1.85), encoded by sp_O06478_O06478 or sp_O34660_O34660 or sp_P42236_P42236 or sp_P42412_P42412 or sp_P71016_P71016 or sp_P94358_P94358 or sp_P94428_P94428.

phenylmercury acetate degradation
- H+ + NADPH + Hg2+ -> NADP + Hg in the cytosol. Hg:NADP+ oxidoreductase (EC 1.16.1.1), encoded by sp_P21880_P21880 or sp_P54533_P54533.

calystegine biosynthesis
- NADP + Tropine <-> H+ + NADPH + Tropinone in the cytosol. pseudotropine:NADP+ 3-oxidoreductase (EC 1.1.1.206), encoded by sp_O32229_O32229.
- H+ + NADPH + Tropinone <-> NADP + Pseudotropine in the cytosol. pseudotropine:NADP+ 3-oxidoreductase (EC 1.1.1.206), encoded by sp_O32229_O32229.

D-galactose degradation II
- H2O + L-Gulonolactone <-> H+ + Gulonate in the cytosol. L-Gulono-1,4-lactone lactonohydrolase (EC 3.1.1.17), no gene assigned.

naphthalene degradation (aerobic)
- H2O + NAD + Salicylaldehyde <-> 2 H+ + NADH + SALC in the cytosol. salicylaldehyde:NAD+ oxidoreductase (EC 1.2.1.65), encoded by sp_O06478_O06478 or sp_O34660_O34660 or sp_P42236_P42236 or sp_P42412_P42412 or sp_P71016_P71016 or sp_P94358_P94358 or sp_P94428_P94428.

carbaryl degradation
- H2O + NAD + Salicylaldehyde <-> 2 H+ + NADH + SALC in the cytosol. salicylaldehyde:NAD+ oxidoreductase (EC 1.2.1.65), encoded by sp_O06478_O06478 or sp_O34660_O34660 or sp_P42236_P42236 or sp_P42412_P42412 or sp_P71016_P71016 or sp_P94358_P94358 or sp_P94428_P94428.

(R,R)-butanediol degradation
- NAD + BDOH <-> H+ + NADH + ACTN in the cytosol. (R,R)-Butane-2,3-diol:NAD+ oxidoreductase (EC 1.1.1.4, 1.1.1.74), encoded by sp_O34788_O34788.

(R,R)-butanediol biosynthesis
- NAD + BDOH <-> H+ + NADH + ACTN in the cytosol. (R,R)-Butane-2,3-diol:NAD+ oxidoreductase (EC 1.1.1.4, 1.1.1.74), encoded by sp_O34788_O34788.

5-hydroxymethylfurfural degradation
- ATP + CoA + 2-Furoate -> PPi + AMP + 2-Furoyl-CoA in the cytosol. 2-Furoate:CoA ligase (AMP-forming) (EC 6.2.1.31), encoded by sp_P94547_P94547.

furfural degradation
- ATP + CoA + 2-Furoate -> PPi + AMP + 2-Furoyl-CoA in the cytosol. 2-Furoate:CoA ligase (AMP-forming) (EC 6.2.1.31), encoded by sp_P94547_P94547.

D-arabinose degradation IV
- D-Arabinonate -> H2O + 2-Dehydro-3-deoxy-D-xylonate in the cytosol. D-Arabinonate hydro-lyase (EC 4.2.1.5), encoded by sp_O34673_O34673 or sp_P42240_P42240.

gallate biosynthesis
- 5-Dehydroquinate -> H2O + 3-Dehydroshikimate in the cytosol. 3-Dehydroquinate hydro-lyase (EC 4.2.1.10), encoded by sp_P35146_P35146.

quinate degradation I
- 5-Dehydroquinate -> H2O + 3-Dehydroshikimate in the cytosol. 3-Dehydroquinate hydro-lyase (EC 4.2.1.10), encoded by sp_P35146_P35146.

biotin biosynthesis from 8-amino-7-oxononanoate II
- CO2 + ATP + 7-8-Diaminononanoate -> Phosphate + 3 H+ + ADP + Dethiobiotin in the cytosol. 7,8-Diaminononanoate:carbon-dioxide cyclo-ligase (EC 6.3.3.3), encoded by sp_P53558_P53558.
- 2 S-Adenosyl-L-methionine + Dethiobiotin + 2 Reducedferredoxin + S -> 2 L-Methionine + BIOT + 2 Oxidizedferredoxin + 2 5'-Deoxyadenosine in the cytosol. Dethiobiotin:sulfur sulfurtransferase (EC 2.8.1.6), encoded by sp_P53557_P53557.

biotin biosynthesis from 8-amino-7-oxononanoate III
- CO2 + ATP + 7-8-Diaminononanoate -> Phosphate + 3 H+ + ADP + Dethiobiotin in the cytosol. 7,8-Diaminononanoate:carbon-dioxide cyclo-ligase (EC 6.3.3.3), encoded by sp_P53558_P53558.
- 2 S-Adenosyl-L-methionine + Dethiobiotin + 2 Reducedferredoxin + S -> 2 L-Methionine + BIOT + 2 Oxidizedferredoxin + 2 5'-Deoxyadenosine in the cytosol. Dethiobiotin:sulfur sulfurtransferase (EC 2.8.1.6), encoded by sp_P53557_P53557.

heme b biosynthesis II (oxygen-independent)
- 4 H+ + UroporphyrinogenIII -> 4 CO2 + CoproporphyrinogenIII in the cytosol. Uroporphyrinogen-III carboxy-lyase (EC 4.1.1.37), encoded by sp_P32395_P32395.
- 4 H+ + UroporphyrinogenI -> 4 CO2 + CoproporphyrinogenI in the cytosol. Uroporphyrinogen I carboxy-lyase (EC 4.1.1.37), encoded by sp_P32395_P32395.

3,8-divinyl-chlorophyllide a biosynthesis II (anaerobic)
- 4 H+ + UroporphyrinogenIII -> 4 CO2 + CoproporphyrinogenIII in the cytosol. Uroporphyrinogen-III carboxy-lyase (EC 4.1.1.37), encoded by sp_P32395_P32395.
- 4 H+ + UroporphyrinogenI -> 4 CO2 + CoproporphyrinogenI in the cytosol. Uroporphyrinogen I carboxy-lyase (EC 4.1.1.37), encoded by sp_P32395_P32395.

lanosterol biosynthesis
- Squalene 2,3-oxide -> Lanosterol in the cytosol. (S)-2,3-Epoxysqualene mutase (cyclizing, lanosterol-forming) (EC 5.4.99.7), encoded by sp_Q796C3_Q796C3.

8-amino-7-oxononanoate biosynthesis III
- ATP + CoA + Pimelate -> PPi + H+ + AMP + Pimeloyl-CoA in the cytosol. 6-Carboxyhyxanoate:CoA ligase (AMP-forming) (EC 6.2.1.14), encoded by sp_P53559_P53559.
- H+ + L-Alanine + Pimeloyl-CoA -> CO2 + CoA + 8-Amino-7-oxononanoate in the cytosol. 6-Carboxyhexanoyl-CoA:L-alanine C-carboxyhexanoyltransferase (decarboxylating) (EC 2.3.1.47), encoded by sp_O31777_O31777 or sp_P53556_P53556.

8-amino-7-oxononanoate biosynthesis II
- H+ + L-Alanine + Pimeloyl-CoA -> CO2 + CoA + 8-Amino-7-oxononanoate in the cytosol. 6-Carboxyhexanoyl-CoA:L-alanine C-carboxyhexanoyltransferase (decarboxylating) (EC 2.3.1.47), encoded by sp_O31777_O31777 or sp_P53556_P53556.

fucose degradation
- ATP + L-Fuculose -> H+ + ADP + L-Fuculose1-phosphate in the cytosol. ATP:L-fuculose 1-phosphotransferase (EC 2.7.1.51), encoded by sp_O05262_O05262.

indolmycin biosynthesis
- L-Glutamate5-semialdehyde -> H2O + H+ + 1-Pyrroline-5-carboxylate in the cytosol. L-glutamate 5-semialdehyde dehydratase (spontaneous), no gene assigned.

phytate degradation II
- H2O + Phytate -> Phosphate + H+ + Inositol 1,2,4,5,6-pentakisphosphate in the cytosol. myo-Inositol-hexakisphosphate 3-phosphohydrolase (EC 3.1.3.8), encoded by sp_P42094_P42094.
- H2O + Phytate -> Phosphate + H+ + Inositol 1,2,3,5,6-pentakisphosphate in the cytosol. myo-inositol-hexakisphosphate 4-phosphohydrolase (EC 3.1.3.62, 3.1.3.26), encoded by sp_P24141_P24141 or sp_P26906_P26906.

D-myo-inositol (1,3,4)-trisphosphate biosynthesis
- H2O + Phytate -> Phosphate + H+ + Inositol 1,2,4,5,6-pentakisphosphate in the cytosol. myo-Inositol-hexakisphosphate 3-phosphohydrolase (EC 3.1.3.8), encoded by sp_P42094_P42094.
- H2O + Phytate -> Phosphate + H+ + Inositol 1,2,3,5,6-pentakisphosphate in the cytosol. myo-inositol-hexakisphosphate 4-phosphohydrolase (EC 3.1.3.62, 3.1.3.26), encoded by sp_P24141_P24141 or sp_P26906_P26906.

polyphosphate metabolism
- H2O + Guanosine 5'-triphosphate,3'-diphosphate -> Phosphate + H+ + Guanosine 3',5'-bis(diphosphate) in the cytosol. Guanosine 3'-diphosphate 5'-triphosphate 5'-phosphohydrolase (EC 3.6.1.40), no gene assigned.

hydroxymethylpyrimidine salvage
- ATP + Toxopyrimidine -> H+ + ADP + 4-Amino-5-phosphomethyl-2-methylpyrimidine in the cytosol. ATP:4-amino-5-hydroxymethyl-2-methylpyrimidine 5-phosphotransferase (EC 2.7.1.49), encoded by sp_O31620_O31620 or sp_P39610_P39610.
- H+ + ATP + 4-Amino-5-phosphomethyl-2-methylpyrimidine <-> ADP + 4-Amino-2-methyl-5-diphosphomethylpyrimidine in the cytosol. ATP:4-amino-2-methyl-5-phosphomethylpyrimidine phosphotransferase (EC 2.7.4.7), encoded by sp_O31620_O31620 or sp_P39610_P39610.

6-hydroxymethyl-dihydropterin diphosphate biosynthesis V (Pyrococcus)
- ATP + 6-hydroxymethyl dihydropterin -> H+ + AMP + 2-Amino-4-hydroxy-6-hydroxymethyl-7-8-dihydropteridinediphosphate in the cytosol. ATP:2-amino-4-hydroxy-6-hydroxymethyl-7,8-dihydropteridine 6'-pyrophosphotransferase (EC 2.7.6.3), encoded by sp_P29252_P29252.
- ATP + 2-amino-6-[1-hydroxyethyl]-7-methyl-7,8-dihydropterin -> 2 H+ + AMP + [1-(2-amino-7-methyl-4-oxo-7,8-dihydro-3H-pteridin-6-yl)]ethyl diphosphate in the cytosol. 2-amino-4-hydroxy-6-hydroxymethyldihydropteridine diphosphokinase (EC 2.7.6.3), encoded by sp_P29252_P29252.

morphine biosynthesis
- NAD + Morphine <-> H+ + NADH + Morphinone in the cytosol. morphine:NAD+ 6-oxidoreductase (EC 1.1.1.218), encoded by sp_O32210_O32210 or sp_O34678_O34678.
- NADP + Morphine <-> H+ + NADPH + Morphinone in the cytosol. morphine:NAD(P)+ 6-oxidoreductase (EC 1.1.1.218), encoded by sp_O32210_O32210 or sp_O34678_O34678.

vitamin D3 biosynthesis
- H+ + O2 + NADPH + Calcidiol -> H2O + NADP + Calcitriol in the cytosol. calcidiol,NADPH:oxygen oxidoreductase (1-hydroxylating) (EC 1.14.15.18, 1.14.13.13), encoded by sp_O31785_O31785 or sp_P53554_P53554.

berberine biosynthesis
- O2 + (+)-Reticuline -> H2O2 + (S)-Scoulerine in the cytosol. (S)-Reticuline:oxygen oxidoreductase (methylene-bridge-forming) (EC 1.21.3.3, 1.5.3.9), encoded by sp_O06997_O06997 or sp_Q796Y5_Q796Y5.

sanguinarine and macarpine biosynthesis
- O2 + (+)-Reticuline -> H2O2 + (S)-Scoulerine in the cytosol. (S)-Reticuline:oxygen oxidoreductase (methylene-bridge-forming) (EC 1.21.3.3, 1.5.3.9), encoded by sp_O06997_O06997 or sp_Q796Y5_Q796Y5.

palmatine biosynthesis
- O2 + (+)-Reticuline -> H2O2 + (S)-Scoulerine in the cytosol. (S)-Reticuline:oxygen oxidoreductase (methylene-bridge-forming) (EC 1.21.3.3, 1.5.3.9), encoded by sp_O06997_O06997 or sp_Q796Y5_Q796Y5.

dehydroscoulerine biosynthesis
- O2 + (+)-Reticuline -> H2O2 + (S)-Scoulerine in the cytosol. (S)-Reticuline:oxygen oxidoreductase (methylene-bridge-forming) (EC 1.21.3.3, 1.5.3.9), encoded by sp_O06997_O06997 or sp_Q796Y5_Q796Y5.

noscapine biosynthesis
- O2 + (+)-Reticuline -> H2O2 + (S)-Scoulerine in the cytosol. (S)-Reticuline:oxygen oxidoreductase (methylene-bridge-forming) (EC 1.21.3.3, 1.5.3.9), encoded by sp_O06997_O06997 or sp_Q796Y5_Q796Y5.

chelerythrine biosynthesis
- O2 + (+)-Reticuline -> H2O2 + (S)-Scoulerine in the cytosol. (S)-Reticuline:oxygen oxidoreductase (methylene-bridge-forming) (EC 1.21.3.3, 1.5.3.9), encoded by sp_O06997_O06997 or sp_Q796Y5_Q796Y5.

coptisine biosynthesis
- O2 + (+)-Reticuline -> H2O2 + (S)-Scoulerine in the cytosol. (S)-Reticuline:oxygen oxidoreductase (methylene-bridge-forming) (EC 1.21.3.3, 1.5.3.9), encoded by sp_O06997_O06997 or sp_Q796Y5_Q796Y5.

epiberberine biosynthesis
- O2 + (+)-Reticuline -> H2O2 + (S)-Scoulerine in the cytosol. (S)-Reticuline:oxygen oxidoreductase (methylene-bridge-forming) (EC 1.21.3.3, 1.5.3.9), encoded by sp_O06997_O06997 or sp_Q796Y5_Q796Y5.

4-nitrotoluene degradation II
- H2O + NAD + 2-Aminomuconate semialdehyde <-> 3 H+ + NADH + o-Aminomuconate in the cytosol. 2-Aminomuconate semialdehyde:NAD+ 6-oxidoreductase (EC 1.2.1.32), encoded by sp_O06478_O06478 or sp_O34660_O34660 or sp_P39634_P39634 or sp_P42236_P42236 or sp_P71016_P71016 or sp_P94358_P94358 or sp_P94391_P94391 or sp_P94428_P94428.
- H2O + NAD + 2-Hydroxy-5-methyl-cis,cis-muconic semialdehyde <-> 2 H+ + NADH + 2-Hydroxy-5-methyl-cis,cis-muconate in the cytosol. 2-hydroxy-5-methyl-cis,cis-muconic semialdehyde:NAD+ 6-oxidoreductase (EC 1.2.1.32), encoded by sp_O06478_O06478 or sp_O34660_O34660 or sp_P39634_P39634 or sp_P42236_P42236 or sp_P71016_P71016 or sp_P94358_P94358 or sp_P94391_P94391 or sp_P94428_P94428.

4-chloronitrobenzene degradation
- H2O + NAD + 2-Aminomuconate semialdehyde <-> 3 H+ + NADH + o-Aminomuconate in the cytosol. 2-Aminomuconate semialdehyde:NAD+ 6-oxidoreductase (EC 1.2.1.32), encoded by sp_O06478_O06478 or sp_O34660_O34660 or sp_P39634_P39634 or sp_P42236_P42236 or sp_P71016_P71016 or sp_P94358_P94358 or sp_P94391_P94391 or sp_P94428_P94428.
- H2O + NAD + 2-Hydroxy-5-methyl-cis,cis-muconic semialdehyde <-> 2 H+ + NADH + 2-Hydroxy-5-methyl-cis,cis-muconate in the cytosol. 2-hydroxy-5-methyl-cis,cis-muconic semialdehyde:NAD+ 6-oxidoreductase (EC 1.2.1.32), encoded by sp_O06478_O06478 or sp_O34660_O34660 or sp_P39634_P39634 or sp_P42236_P42236 or sp_P71016_P71016 or sp_P94358_P94358 or sp_P94391_P94391 or sp_P94428_P94428.

2-amino-3-carboxymuconate semialdehyde degradation to glutaryl-CoA
- H2O + NAD + 2-Aminomuconate semialdehyde <-> 3 H+ + NADH + o-Aminomuconate in the cytosol. 2-Aminomuconate semialdehyde:NAD+ 6-oxidoreductase (EC 1.2.1.32), encoded by sp_O06478_O06478 or sp_O34660_O34660 or sp_P39634_P39634 or sp_P42236_P42236 or sp_P71016_P71016 or sp_P94358_P94358 or sp_P94391_P94391 or sp_P94428_P94428.
- H2O + NAD + 2-Hydroxy-5-methyl-cis,cis-muconic semialdehyde <-> 2 H+ + NADH + 2-Hydroxy-5-methyl-cis,cis-muconate in the cytosol. 2-hydroxy-5-methyl-cis,cis-muconic semialdehyde:NAD+ 6-oxidoreductase (EC 1.2.1.32), encoded by sp_O06478_O06478 or sp_O34660_O34660 or sp_P39634_P39634 or sp_P42236_P42236 or sp_P71016_P71016 or sp_P94358_P94358 or sp_P94391_P94391 or sp_P94428_P94428.

2-amino-3-carboxymuconate semialdehyde degradation to 2-hydroxypentadienoate
- H2O + NAD + 2-Aminomuconate semialdehyde <-> 3 H+ + NADH + o-Aminomuconate in the cytosol. 2-Aminomuconate semialdehyde:NAD+ 6-oxidoreductase (EC 1.2.1.32), encoded by sp_O06478_O06478 or sp_O34660_O34660 or sp_P39634_P39634 or sp_P42236_P42236 or sp_P71016_P71016 or sp_P94358_P94358 or sp_P94391_P94391 or sp_P94428_P94428.
- H2O + NAD + 2-Hydroxy-5-methyl-cis,cis-muconic semialdehyde <-> 2 H+ + NADH + 2-Hydroxy-5-methyl-cis,cis-muconate in the cytosol. 2-hydroxy-5-methyl-cis,cis-muconic semialdehyde:NAD+ 6-oxidoreductase (EC 1.2.1.32), encoded by sp_O06478_O06478 or sp_O34660_O34660 or sp_P39634_P39634 or sp_P42236_P42236 or sp_P71016_P71016 or sp_P94358_P94358 or sp_P94391_P94391 or sp_P94428_P94428.

2-aminophenol degradation
- H2O + NAD + 2-Aminomuconate semialdehyde <-> 3 H+ + NADH + o-Aminomuconate in the cytosol. 2-Aminomuconate semialdehyde:NAD+ 6-oxidoreductase (EC 1.2.1.32), encoded by sp_O06478_O06478 or sp_O34660_O34660 or sp_P39634_P39634 or sp_P42236_P42236 or sp_P71016_P71016 or sp_P94358_P94358 or sp_P94391_P94391 or sp_P94428_P94428.
- H2O + NAD + 2-Hydroxy-5-methyl-cis,cis-muconic semialdehyde <-> 2 H+ + NADH + 2-Hydroxy-5-methyl-cis,cis-muconate in the cytosol. 2-hydroxy-5-methyl-cis,cis-muconic semialdehyde:NAD+ 6-oxidoreductase (EC 1.2.1.32), encoded by sp_O06478_O06478 or sp_O34660_O34660 or sp_P39634_P39634 or sp_P42236_P42236 or sp_P71016_P71016 or sp_P94358_P94358 or sp_P94391_P94391 or sp_P94428_P94428.

tetracycline and oxytetracycline biosynthesis
- H+ + O2 + NADPH + Anhydrotetracycline -> H2O + NADP + 12-Dehydrotetracycline in the cytosol. anhydrotetracycline,NADPH:oxygen oxidoreductase (6-hydroxylating) (EC 1.14.13.38), encoded by sp_O07561_O07561.
- H+ + O2 + NADPH + Anhydro-7-chlorotetracycline -> H2O + NADP + 5a,11a-Dehydro-7-chlorotetracycline in the cytosol. anhydrochlortetracycline,NADPH:oxygen oxidoreductase (6-hydroxylating) (EC 1.14.13.38), encoded by sp_O07561_O07561.

L-arginine degradation II (AST pathway)
- 2-Oxoglutarate + N2-Succinyl-L-ornithine <-> L-Glutamate + N-Succinyl-L-glutamate 5-semialdehyde in the cytosol. N2-succinyl-L-ornithine:2-oxoglutarate 5-aminotransferase (EC 2.6.1.81), encoded by sp_P36839_P36839 or sp_P38021_P38021.
- H2O + NAD + N-Succinyl-L-glutamate 5-semialdehyde <-> 2 H+ + NADH + N-Succinyl-L-glutamate in the cytosol. N-succinyl-L-glutamate 5-semialdehyde:NAD+ oxidoreductase (EC 1.2.1.71), encoded by sp_O34660_O34660 or sp_P42236_P42236 or sp_P42412_P42412 or sp_P94428_P94428.

UDP-N,N'-diacetylbacillosamine biosynthesis
- 2-Oxoglutarate + UDP-2-acetamido-4-amino-2,4,6-trideoxyglucose <-> L-Glutamate + UDP-2-acetamido-4-dehydro-2,6-dideoxyglucose in the cytosol. UDP-2-acetamido-4-amino-2,4,6-trideoxyglucose:2-oxoglutarate aminotransferase (EC 2.6.1.34, 2.6.1.91), encoded by sp_Q795J3_Q795J3.

CMP-diacetamido-8-epilegionaminic acid biosynthesis
- 2-Oxoglutarate + UDP-2-acetamido-4-amino-2,4,6-trideoxyglucose <-> L-Glutamate + UDP-2-acetamido-4-dehydro-2,6-dideoxyglucose in the cytosol. UDP-2-acetamido-4-amino-2,4,6-trideoxyglucose:2-oxoglutarate aminotransferase (EC 2.6.1.34, 2.6.1.91), encoded by sp_Q795J3_Q795J3.

coenzyme B/coenzyme M regeneration I (methanophenazine-dependent)
- H+ + CoM-S-S-CoB + Dihydromethanophenazine -> CoM + HTP + Methanophenazine in the cytosol. Coenzyme B:coenzyme M:methanophenazine oxidoreductase (EC 1.8.98.1), encoded by sp_P45866_P45866.
- 3 H+ [cytosol] + CoM-S-S-CoB [cytosol] + Dihydromethanophenazine [cytosol] <-> CoM [cytosol] + HTP [cytosol] + Methanophenazine [cytosol] + 2 H+ [extracellular space]. Coenzyme B:coenzyme M:methanophenazine oxidoreductase (chemiosmosis) (EC 1.8.98.1), encoded by sp_P45866_P45866.

di-homo-gamma-linolenate metabolites biosynthesis
- H+ + NADH + (5Z,13E)-11alpha-Hydroxy-9,15-dioxoprost-13-enoate -> NAD + (5Z)-(15S)-11alpha-Hydroxy-9,15-dioxoprostanoate in the cytosol. (5Z)-(15S)-11alpha-hydroxy-9,15-dioxoprostanoate:NAD+ delta13-oxidoreductase (EC 1.3.1.48), encoded by sp_O34812_O34812.
- H+ + NADPH + (5Z,13E)-11alpha-Hydroxy-9,15-dioxoprost-13-enoate -> NADP + (5Z)-(15S)-11alpha-Hydroxy-9,15-dioxoprostanoate in the cytosol. (5Z)-(15S)-11alpha-hydroxy-9,15-dioxoprostanoate:NADP+ delta13-oxidoreductase (EC 1.3.1.48), encoded by sp_O34812_O34812.

icosapentaenoate metabolites biosynthesis
- H+ + NADH + (5Z,13E)-11alpha-Hydroxy-9,15-dioxoprost-13-enoate -> NAD + (5Z)-(15S)-11alpha-Hydroxy-9,15-dioxoprostanoate in the cytosol. (5Z)-(15S)-11alpha-hydroxy-9,15-dioxoprostanoate:NAD+ delta13-oxidoreductase (EC 1.3.1.48), encoded by sp_O34812_O34812.
- H+ + NADPH + (5Z,13E)-11alpha-Hydroxy-9,15-dioxoprost-13-enoate -> NADP + (5Z)-(15S)-11alpha-Hydroxy-9,15-dioxoprostanoate in the cytosol. (5Z)-(15S)-11alpha-hydroxy-9,15-dioxoprostanoate:NADP+ delta13-oxidoreductase (EC 1.3.1.48), encoded by sp_O34812_O34812.

isopenicillin N biosynthesis
- H2O + 3 ATP + L-Cysteine + L-Valine + L-2-Aminoadipate -> 3 PPi + 6 H+ + 3 AMP + ACV in the cytosol. L-2-aminohexanedioate:L-cysteine:L-valine ligase (AMP-forming, valine-inverting) (EC 6.3.2.26), encoded by sp_P27206_P27206 or sp_P94459_P94459 or sp_Q04747_Q04747.

proline to cytochrome bo oxidase electron transfer
- 2 H+ + NADH + 4-Hydroxy-L-glutamate <-> H2O + NAD + L-4-Hydroxyglutamatesemialdehyde in the cytosol. L-erythro-4-Hydroxyglutamate:NAD+ oxidoreductase (EC 1.2.1.88, 1.5.1.12), encoded by sp_O06478_O06478 or sp_O32179_O32179 or sp_O34660_O34660 or sp_P39634_P39634 or sp_P42236_P42236 or sp_P71016_P71016 or sp_P94358_P94358 or sp_P94390_P94390 or sp_P94391_P94391 or sp_P94428_P94428.
- L-Proline + Ubiquinone-8 -> H+ + 1-Pyrroline-5-carboxylate + Ubiquinol-8 in the cytosol. proline oxidase (EC 1.5.5.2), encoded by sp_O32179_O32179 or sp_P94390_P94390 or sp_Q00777_Q00777.

(5R)-carbapenem carboxylate biosynthesis
- 2 H+ + NADH + 4-Hydroxy-L-glutamate <-> H2O + NAD + L-4-Hydroxyglutamatesemialdehyde in the cytosol. L-erythro-4-Hydroxyglutamate:NAD+ oxidoreductase (EC 1.2.1.88, 1.5.1.12), encoded by sp_O06478_O06478 or sp_O32179_O32179 or sp_O34660_O34660 or sp_P39634_P39634 or sp_P42236_P42236 or sp_P71016_P71016 or sp_P94358_P94358 or sp_P94390_P94390 or sp_P94391_P94391 or sp_P94428_P94428.
- L-Proline + Ubiquinone-8 -> H+ + 1-Pyrroline-5-carboxylate + Ubiquinol-8 in the cytosol. proline oxidase (EC 1.5.5.2), encoded by sp_O32179_O32179 or sp_P94390_P94390 or sp_Q00777_Q00777.

cyclohexanol degradation
- H2O + NADP + 6-Oxohexanoate <-> 2 H+ + NADPH + Adipate in the cytosol. 6-Oxohexanoate:NADP oxidoreductase (EC 1.2.1.63), encoded by sp_O06478_O06478 or sp_O34660_O34660 or sp_P39634_P39634 or sp_P42236_P42236 or sp_P42412_P42412 or sp_P71016_P71016 or sp_P94358_P94358 or sp_P94391_P94391 or sp_P94428_P94428.

nylon-6 oligomer degradation
- H2O + NADP + 6-Oxohexanoate <-> 2 H+ + NADPH + Adipate in the cytosol. 6-Oxohexanoate:NADP oxidoreductase (EC 1.2.1.63), encoded by sp_O06478_O06478 or sp_O34660_O34660 or sp_P39634_P39634 or sp_P42236_P42236 or sp_P42412_P42412 or sp_P71016_P71016 or sp_P94358_P94358 or sp_P94391_P94391 or sp_P94428_P94428.

4-toluenesulfonate degradation I
- NAD + 4-Sulfobenzyl alcohol <-> H+ + NADH + 4-Sulfobenzaldehyde in the cytosol. 4-(hydroxymethyl)benzenesulfonate:NAD+ oxidoreductase (EC 1.1.1.257), encoded by sp_O06478_O06478 or sp_O34660_O34660 or sp_P42236_P42236 or sp_P42412_P42412 or sp_P71016_P71016 or sp_P94358_P94358 or sp_P94391_P94391 or sp_P94428_P94428.
- H2O + NAD + 4-Sulfobenzaldehyde <-> 2 H+ + NADH + 4-Sulfobenzoate in the cytosol. 4-formylbenzenesulfonate:NAD+ oxidoreductase (EC 1.2.1.62), encoded by sp_O06478_O06478 or sp_O34660_O34660 or sp_P42236_P42236 or sp_P42412_P42412 or sp_P71016_P71016 or sp_P94358_P94358 or sp_P94391_P94391 or sp_P94428_P94428.

formaldehyde oxidation III (mycothiol-dependent)
- NAD + Formaldehyde + Mycothiol <-> H+ + NADH + S-Formylmycothiol in the cytosol. formaldehyde:NAD+ oxidoreductase (mycothiol-formylating) (EC 1.1.1.306, 1.2.1.66), encoded by sp_C0SPA5_C0SPA5.
- NAD + (1S,2R,3R,4S,5S,6R)-2,3,4,5,6-pentahydroxycyclohexyl 2-{[N-acetyl-S-(hydroxymethyl)-L-cysteinyl]amino}-2-deoxy-alpha-D-glucopyranoside <-> H+ + NADH + S-Formylmycothiol in the cytosol. S-(hydroxymethyl)mycothiol:NAD+ oxidoreductase (EC 1.1.1.306, 1.2.1.66), encoded by sp_C0SPA5_C0SPA5.

formaldehyde oxidation V (bacillithiol-dependent)
- NAD + Formaldehyde + Mycothiol <-> H+ + NADH + S-Formylmycothiol in the cytosol. formaldehyde:NAD+ oxidoreductase (mycothiol-formylating) (EC 1.1.1.306, 1.2.1.66), encoded by sp_C0SPA5_C0SPA5.
- NAD + (1S,2R,3R,4S,5S,6R)-2,3,4,5,6-pentahydroxycyclohexyl 2-{[N-acetyl-S-(hydroxymethyl)-L-cysteinyl]amino}-2-deoxy-alpha-D-glucopyranoside <-> H+ + NADH + S-Formylmycothiol in the cytosol. S-(hydroxymethyl)mycothiol:NAD+ oxidoreductase (EC 1.1.1.306, 1.2.1.66), encoded by sp_C0SPA5_C0SPA5.

pentose phosphate pathway (oxidative branch) II
- Formaldehyde + D-Ribulose5-phosphate <-> D-arabino-6-Phospho-hex-3-ulose in the cytosol. D-arabino-hex-3-ulose-6-phosphate formaldehyde-lyase (D-ribulose-5-phosphate-forming) (EC 4.1.2.43), encoded by sp_P42405_P42405.
- D-arabino-6-Phospho-hex-3-ulose <-> D-fructose-6-phosphate in the cytosol. D-arabino-hex-3-ulose-6-phosphate isomerase (EC 5.3.1.27), encoded by sp_P42404_P42404.

clavulanate biosynthesis
- L-Arginine + Glyceraldehyde3-phosphate -> Phosphate + H+ + L-N2-(2-Carboxyethyl)arginine in the cytosol. rxn03762 (EC 2.5.1.66), encoded by sp_Q04789_Q04789.

4-aminobenzoate biosynthesis II
- ADC -> H+ + Pyruvate + ABEE in the cytosol. 4-amino-4-deoxychorismate pyruvate-lyase (EC 4.1.3.38), encoded by sp_P28821_P28821.

D-galactarate degradation I
- D-Mucic acid -> H2O + 5-Dehydro-4-deoxy-D-glucarate in the cytosol. galactarate hydro-lyase (5-dehydro-4-deoxy-D-glucarate-forming) (EC 4.2.1.42), encoded by sp_O34673_O34673 or sp_P42240_P42240.
- ATP + Glycerate -> H+ + ADP + 2-Phospho-D-glycerate in the cytosol. ATP:(R)-glycerate 2-phosphotransferase (EC 2.7.1.165), encoded by sp_P42100_P42100.

trimethylamine degradation
- O2 + NADH + (CH3)3N -> H2O + NAD + (CH3)3NO in the cytosol. N,N,N-trimethylamine,NADPH:oxygen oxidoreductase (N-oxide-forming) (EC 1.14.13.8, 1.13.12.11), encoded by sp_O07561_O07561.

PWY-8292
- O2 + NADH + (CH3)3N -> H2O + NAD + (CH3)3NO in the cytosol. N,N,N-trimethylamine,NADPH:oxygen oxidoreductase (N-oxide-forming) (EC 1.14.13.8, 1.13.12.11), encoded by sp_O07561_O07561.

taurine degradation I
- Pyruvate + Taurine <-> L-Alanine + Sulfoacetaldehyde in the cytosol. taurine:pyruvate aminotransferase (EC 2.6.1.77), encoded by sp_O34662_O34662 or sp_P33189_P33189 or sp_P53555_P53555.

vanillin and vanillate degradation I
- H2O + NAD + Vanillin -> 2 H+ + NADH + Vanillate in the cytosol. vanillin:NAD oxidoreductase (EC 1.2.1.67), encoded by sp_O06478_O06478 or sp_O34660_O34660 or sp_P42236_P42236 or sp_P71016_P71016 or sp_P94358_P94358 or sp_P94428_P94428.
- H2O + NAD + Protocatechualdehyde <-> H+ + NADH + Protocatechuate in the cytosol. Vanillin: NAD oxidoreductase (34dhbald) (EC 1.2.1.67), encoded by sp_O06478_O06478 or sp_O34660_O34660 or sp_P42236_P42236 or sp_P71016_P71016 or sp_P94358_P94358 or sp_P94428_P94428.

vanillin and vanillate degradation II
- H2O + NAD + Vanillin -> 2 H+ + NADH + Vanillate in the cytosol. vanillin:NAD oxidoreductase (EC 1.2.1.67), encoded by sp_O06478_O06478 or sp_O34660_O34660 or sp_P42236_P42236 or sp_P71016_P71016 or sp_P94358_P94358 or sp_P94428_P94428.
- H2O + NAD + Protocatechualdehyde <-> H+ + NADH + Protocatechuate in the cytosol. Vanillin: NAD oxidoreductase (34dhbald) (EC 1.2.1.67), encoded by sp_O06478_O06478 or sp_O34660_O34660 or sp_P42236_P42236 or sp_P71016_P71016 or sp_P94358_P94358 or sp_P94428_P94428.

dibenzothiophene desulfurization
- 2 H+ + NADH + FMN -> NAD + FMNH2 in the cytosol. FMNH2:NAD+ oxidoreductase (EC 1.5.1.39), encoded by sp_P94424_P94424.

L-lyxose degradation
- L-ribulose-5-phosphate <-> D-Xylulose5-phosphate in the cytosol. L-ribulose-5-phosphate 4-epimerase (EC 5.1.3.4), encoded by sp_P94525_P94525.

L-ascorbate degradation I (bacterial, anaerobic)
- L-ribulose-5-phosphate <-> D-Xylulose5-phosphate in the cytosol. L-ribulose-5-phosphate 4-epimerase (EC 5.1.3.4), encoded by sp_P94525_P94525.

L-ascorbate degradation II (bacterial, aerobic)
- L-ribulose-5-phosphate <-> D-Xylulose5-phosphate in the cytosol. L-ribulose-5-phosphate 4-epimerase (EC 5.1.3.4), encoded by sp_P94525_P94525.

urate conversion to allantoin II
- H2O + 5-Hydroxyisourate -> H+ + 5-Hydroxy-2-oxo-4-ureido-2,5-dihydro-1H-imidazole-5-carboxylate in the cytosol. 5-Hydroxyisourate amidohydrolase (EC 3.5.2.17), encoded by sp_O32142_O32142.

urate conversion to allantoin III
- H2O + 5-Hydroxyisourate -> H+ + 5-Hydroxy-2-oxo-4-ureido-2,5-dihydro-1H-imidazole-5-carboxylate in the cytosol. 5-Hydroxyisourate amidohydrolase (EC 3.5.2.17), encoded by sp_O32142_O32142.

pyoverdine I biosynthesis
- L-Glutamate + L-Aspartate4-semialdehyde <-> 2-Oxoglutarate + L-2,4-Diaminobutyrate in the cytosol. L-2,4-diaminobutyrate:2-oxoglutarate 4-aminotransferase (EC 2.6.1.76), encoded by sp_P94427_P94427.

rhizobactin 1021 biosynthesis
- L-Glutamate + L-Aspartate4-semialdehyde <-> 2-Oxoglutarate + L-2,4-Diaminobutyrate in the cytosol. L-2,4-diaminobutyrate:2-oxoglutarate 4-aminotransferase (EC 2.6.1.76), encoded by sp_P94427_P94427.

ectoine degradation
- L-Glutamate + L-Aspartate4-semialdehyde <-> 2-Oxoglutarate + L-2,4-Diaminobutyrate in the cytosol. L-2,4-diaminobutyrate:2-oxoglutarate 4-aminotransferase (EC 2.6.1.76), encoded by sp_P94427_P94427.

baumannoferrin biosynthesis
- L-Glutamate + L-Aspartate4-semialdehyde <-> 2-Oxoglutarate + L-2,4-Diaminobutyrate in the cytosol. L-2,4-diaminobutyrate:2-oxoglutarate 4-aminotransferase (EC 2.6.1.76), encoded by sp_P94427_P94427.

sulfoacetaldehyde degradation II
- H2O + NAD + Sulfoacetaldehyde <-> 2 H+ + NADH + Sulfoacetate in the cytosol. sulfoacetaldehyde:NAD+ oxidoreductase (EC 1.2.1.73), encoded by sp_O06478_O06478 or sp_O34660_O34660 or sp_P42236_P42236 or sp_P71016_P71016 or sp_P94358_P94358 or sp_P94428_P94428.

formaldehyde oxidation II (glutathione-dependent)
- NAD + S-(Hydroxymethyl)glutathione -> H+ + NADH + S-Formylglutathione in the cytosol. S-(hydroxymethyl)glutathione dehydrogenase (EC 1.1.1.284), encoded by sp_O06012_O06012.
- NADP + S-(Hydroxymethyl)glutathione -> H+ + NADPH + S-Formylglutathione in the cytosol. S-(hydroxymethyl)glutathione:NADP+ oxidoreductase (EC 1.1.1.284), encoded by sp_O06012_O06012.

protein S-nitrosylation and denitrosylation
- NAD + S-(Hydroxymethyl)glutathione -> H+ + NADH + S-Formylglutathione in the cytosol. S-(hydroxymethyl)glutathione dehydrogenase (EC 1.1.1.284), encoded by sp_O06012_O06012.
- NADP + S-(Hydroxymethyl)glutathione -> H+ + NADPH + S-Formylglutathione in the cytosol. S-(hydroxymethyl)glutathione:NADP+ oxidoreductase (EC 1.1.1.284), encoded by sp_O06012_O06012.

thiosulfate oxidation II (via tetrathionate)
- 2 H2S2O3 + Decylubiquinone <-> Tetrathionate + Decylubiquinol in the cytosol. thiosulfate:6-decylubiquinone oxidoreductase (EC 1.8.5.2), encoded by sp_P96694_P96694.

vitamin E biosynthesis (tocopherols)
- S-Adenosyl-L-methionine + gamma-Tocopherol -> H+ + S-Adenosyl-homocysteine + Vitamin E in the cytosol. S-adenosyl-L-methionine:gamma-tocopherol 5-O-methyltransferase (EC 2.1.1.95), encoded by sp_O05400_O05400.
- S-Adenosyl-L-methionine + delta-Tocopherol -> H+ + S-Adenosyl-homocysteine + beta-Tocopherol in the cytosol. S-adenosyl-L-methionine:delta-tocopherol 5-O-methyltransferase (EC 2.1.1.95), encoded by sp_O05400_O05400.

vitamin E biosynthesis (tocotrienols)
- S-Adenosyl-L-methionine + gamma-Tocopherol -> H+ + S-Adenosyl-homocysteine + Vitamin E in the cytosol. S-adenosyl-L-methionine:gamma-tocopherol 5-O-methyltransferase (EC 2.1.1.95), encoded by sp_O05400_O05400.
- S-Adenosyl-L-methionine + delta-Tocopherol -> H+ + S-Adenosyl-homocysteine + beta-Tocopherol in the cytosol. S-adenosyl-L-methionine:delta-tocopherol 5-O-methyltransferase (EC 2.1.1.95), encoded by sp_O05400_O05400.

diploterol and cycloartenol biosynthesis
- Supraene -> Diploptene in the cytosol. squalene mutase (cyclizing) (EC 5.4.99.17), encoded by sp_Q796C3_Q796C3.
- H2O + Supraene -> 22-Hopanol in the cytosol. squalene mutase (cyclizing) (EC 4.2.1.129), encoded by sp_Q796C3_Q796C3.

hopanoid biosynthesis (bacteria)
- Supraene -> Diploptene in the cytosol. squalene mutase (cyclizing) (EC 5.4.99.17), encoded by sp_Q796C3_Q796C3.
- H2O + Supraene -> 22-Hopanol in the cytosol. squalene mutase (cyclizing) (EC 4.2.1.129), encoded by sp_Q796C3_Q796C3.

3-methylthiopropanoate biosynthesis
- O2 + 1,2-dihydroxy-3-keto-5-methylthiopentene -> H+ + Formate + CO + 3-Methylthiopropionate in the cytosol. 1,2-dihydroxy-5-(methylthio)pent-1-en-3-one:oxygen oxidoreductase (formate- and CO-forming) (EC 1.13.11.53), encoded by sp_O31669_O31669.

pyridoxal 5'-phosphate biosynthesis II
- L-Glutamine + Glyceraldehyde3-phosphate + D-Ribulose5-phosphate -> 3 H2O + Phosphate + H+ + L-Glutamate + Pyridoxal phosphate in the cytosol. Pyridoxal 5-phosphate synthase (EC 4.3.3.6), encoded by sp_P37527_P37527 and sp_P37528_P37528.

candicidin biosynthesis
- Acetyl-CoA + carboxybiotin -> Malonyl-CoA + BIOT in the cytosol. Acetyl-CoA carbon-dioxide ligase (EC 2.1.3.15), encoded by sp_C0SP93_C0SP93 and (sp_O31825_O31825 or sp_P54541_P54541) and sp_O34847_O34847.
- Acetyl-CoA + Carboxybiotin-carboxyl-carrier protein -> Malonyl-CoA + Holo-[carboxylase] in the cytosol. Acetyl-CoA:carbon-dioxide ligase (ADP-forming) (EC 2.1.3.15), encoded by sp_C0SP93_C0SP93 and (sp_O31825_O31825 or sp_P54541_P54541) and sp_O34847_O34847.

mycobactin biosynthesis
- Malonyl-CoA + ACP -> CoA + Malonyl-acyl-carrierprotein- in the cytosol. Malonyl-CoA:[acyl-carrier-protein] S-malonyltransferase (EC 2.3.1.39), encoded by sp_O07610_O07610 or sp_O31826_O31826 or sp_P23971_P23971 or sp_P94547_P94547 or sp_P96575_P96575 or sp_O34787_O34787 or sp_O34825_O34825.

fatty acid biosynthesis (plant mitochondria)
- Malonyl-CoA + ACP -> CoA + Malonyl-acyl-carrierprotein- in the cytosol. Malonyl-CoA:[acyl-carrier-protein] S-malonyltransferase (EC 2.3.1.39), encoded by sp_O07610_O07610 or sp_O31826_O31826 or sp_P23971_P23971 or sp_P94547_P94547 or sp_P96575_P96575 or sp_O34787_O34787 or sp_O34825_O34825.

mupirocin biosynthesis
- Malonyl-CoA + ACP -> CoA + Malonyl-acyl-carrierprotein- in the cytosol. Malonyl-CoA:[acyl-carrier-protein] S-malonyltransferase (EC 2.3.1.39), encoded by sp_O07610_O07610 or sp_O31826_O31826 or sp_P23971_P23971 or sp_P94547_P94547 or sp_P96575_P96575 or sp_O34787_O34787 or sp_O34825_O34825.

bryostatin biosynthesis
- Malonyl-CoA + ACP -> CoA + Malonyl-acyl-carrierprotein- in the cytosol. Malonyl-CoA:[acyl-carrier-protein] S-malonyltransferase (EC 2.3.1.39), encoded by sp_O07610_O07610 or sp_O31826_O31826 or sp_P23971_P23971 or sp_P94547_P94547 or sp_P96575_P96575 or sp_O34787_O34787 or sp_O34825_O34825.

pederin biosynthesis
- Malonyl-CoA + ACP -> CoA + Malonyl-acyl-carrierprotein- in the cytosol. Malonyl-CoA:[acyl-carrier-protein] S-malonyltransferase (EC 2.3.1.39), encoded by sp_O07610_O07610 or sp_O31826_O31826 or sp_P23971_P23971 or sp_P94547_P94547 or sp_P96575_P96575 or sp_O34787_O34787 or sp_O34825_O34825.

PWY-8438
- Malonyl-CoA + ACP -> CoA + Malonyl-acyl-carrierprotein- in the cytosol. Malonyl-CoA:[acyl-carrier-protein] S-malonyltransferase (EC 2.3.1.39), encoded by sp_O07610_O07610 or sp_O31826_O31826 or sp_P23971_P23971 or sp_P94547_P94547 or sp_P96575_P96575 or sp_O34787_O34787 or sp_O34825_O34825.

vitamin K-epoxide cycle
- H+ + NADH + Menaquinone 7 -> NAD + mql7 in the cytosol. quinone reductase (EC 7.1.1.2, 1.6.5.3), encoded by (sp_O05229_O05229 or sp_Q9K2S2_Q9K2S2) and sp_O05260_O05260 and sp_P46344_P46344 and sp_Q795Y4_Q795Y4.
- H+ + NADH + 2-Demethylmenaquinone 8 -> NAD + 2-Demethylmenaquinol 8 in the cytosol. quinone reductase (EC 7.1.1.2, 1.6.5.3), encoded by (sp_O05229_O05229 or sp_Q9K2S2_Q9K2S2) and sp_O05260_O05260 and sp_P46344_P46344 and sp_Q795Y4_Q795Y4.

MQL6-NADH-OXIDO
- H+ + NADH + Menaquinone 7 -> NAD + mql7 in the cytosol. quinone reductase (EC 7.1.1.2, 1.6.5.3), encoded by (sp_O05229_O05229 or sp_Q9K2S2_Q9K2S2) and sp_O05260_O05260 and sp_P46344_P46344 and sp_Q795Y4_Q795Y4.
- H+ + NADH + 2-Demethylmenaquinone 8 -> NAD + 2-Demethylmenaquinol 8 in the cytosol. quinone reductase (EC 7.1.1.2, 1.6.5.3), encoded by (sp_O05229_O05229 or sp_Q9K2S2_Q9K2S2) and sp_O05260_O05260 and sp_P46344_P46344 and sp_Q795Y4_Q795Y4.

L-glutamate biosynthesis V
- 2 H+ + 2-Oxoglutarate + L-Glutamine + 2 Reducedferredoxin -> 2 L-Glutamate + 2 Oxidizedferredoxin in the cytosol. L-Glutamate:ferredoxin oxidoreductase (transaminating) (EC 1.4.7.1), encoded by sp_P39812_P39812.

PYR-ACCOA-FROX
- H+ + CO2 + Acetyl-CoA + 2 Reducedferredoxin <-> Pyruvate + CoA + 2 Oxidizedferredoxin in the cytosol. pyruvate ferredoxin oxidoreductase (EC 1.2.7.1, 1.2.7.2), no gene assigned.

2-oxobutanoate degradation II
- CoA + 2-Oxobutyrate + 2 Oxidizedferredoxin -> H+ + CO2 + Propionyl-CoA + 2 Reducedferredoxin in the cytosol. 2-oxobutanoate:ferredoxin 2-oxidoreductase (CoA-propionylating) (EC 1.2.7.1, 1.2.7.2), no gene assigned.

acyl carrier protein activation
- CoA + apo-ACP <-> H+ + Adenosine 3-5-bisphosphate + ACP in the cytosol. CoA:apo-[acyl-carrier-protein] pantetheinephosphotransferase (EC 2.7.8.7), encoded by sp_P39135_P39135.

acyl carrier protein metabolism
- CoA + apo-ACP <-> H+ + Adenosine 3-5-bisphosphate + ACP in the cytosol. CoA:apo-[acyl-carrier-protein] pantetheinephosphotransferase (EC 2.7.8.7), encoded by sp_P39135_P39135.

petrobactin biosynthesis
- CoA + apo-ACP <-> H+ + Adenosine 3-5-bisphosphate + ACP in the cytosol. CoA:apo-[acyl-carrier-protein] pantetheinephosphotransferase (EC 2.7.8.7), encoded by sp_P39135_P39135.